Streptomycin biosynthesis in Faucicola osloensis
Subsystem of 34062.3 (emmamglass/ProbioticsAndWomensHealth), a genome-scale metabolic model of Faucicola osloensis. It holds 5 reactions and 6 genes.
The model file names no subsystems; reactions are grouped by the subsystem or pathway that their identifiers have in BiGG, VMH, KEGG or MetaCyc, so a group may be only a fragment of its pathway.
The model names genes by KEGG entries, such as mos:AXE82_04150. These are probably homologs, not this organism's own genes.

reaction | equation | compartment | EC | gene rule | PMID
Myo-Inositol-1(Or 4)-Monophosphatase | Inositol 3-phosphate + H2O => Phosphate + L-Inositol | cytosol | 3.1.3.25 | mos:AXE82_04150 | -
Dttp:Alpha-D-Glucose-1-Phosphate Thymidylyltransferase | Glucose-1-phosphate + TTP <=> PPi + dTDPglucose | cytosol | 2.7.7.24 | mos:AXE82_01940 | -
Dtdp-Glucose 4,6-Dehydratase | dTDPglucose => dTDP-4-oxo-6-deoxy-D-glucose + H2O | cytosol | 4.2.1.46 | mos:AXE82_01950 or aii:E4K63_02220 | -
dTDP-4-dehydro-6-deoxy-D-glucose 3,5-epimerase | dTDP-4-oxo-6-deoxy-D-glucose <=> dTDP-4-oxo-L-rhamnose | cytosol | 5.1.3.13 | mos:AXE82_01935 | -
Dtdp-4-Dehydrorhamnose Reductase | dTDP-4-oxo-L-rhamnose + NADPH + H+ <=> dTDP-rhamnose + NADP | cytosol | 1.1.1.133 | mos:AXE82_01945 | -